1262846.0 (lanl/friendlyNets), a genome-scale metabolic model of Clostridium sp. CAG:914: subsystems with one or two reactions
The model file names no subsystems; reactions are grouped by the subsystem or pathway that their identifiers have in BiGG, VMH, KEGG or MetaCyc, so a group may be only a fragment of its pathway.

(aminomethyl)phosphonate degradation
1. diphosphate phosphohydrolase (rxn00001_c0), EC 3.6.1.1
   H2O + PPi → 2 Phosphate + H+  (cytosol)
   Genes: CDE96007.1

Taurine and hypotaurine metabolism
1. ATP:acetate phosphotransferase (rxn00225_c0), EC 2.7.2.1, 2.7.2.15
   ATP + Acetate ⇌ Acetylphosphate + ADP  (cytosol)
   Genes: CDE96042.1 or CDE96006.1
2. acetyl-CoA:phosphate acetyltransferase (rxn00173_c0), EC 2.3.1.8
   CoA + Acetylphosphate → Phosphate + Acetyl-CoA  (cytosol)

Streptomycin biosynthesis
1. dTDPglucose 4,6-hydro-lyase (rxn01997_c0), EC 4.2.1.46
   dTDPglucose → dTDP-4-oxo-6-deoxy-D-glucose + H2O  (cytosol)
   Genes: CDE95668.1

poly(ribitol phosphate) wall teichoic acid biosynthesis I (B. subtilis)
1. UDP-N-acetyl-D-mannosamine:N-acetyl-beta-D-glucosaminyldiphosphoundecaprenol beta-1,4-N-acetylmannosaminyltransferase (rxn03852_c0), EC 2.4.1.187
   UDP-N-acetyl-D-mannosamine + Undecaprenyl diphospho N-acetyl-glucosamine ⇌ N-Acetyl-beta-D-mannosaminyl-1,4-N-acetyl-D- glucosaminyldiphosphoundecaprenol + UDP  (cytosol)
   Genes: CDE95675.1

Galactose metabolism
1. UDPglucose 4-epimerase (rxn00214_c0), EC 5.1.3.2
   UDP-glucose ⇌ UDP-galactose  (cytosol)
   Genes: CDE95036.1

rubber biosynthesis
1. Farnesyl diphosphate:Isopentenyl diphosphate farnesyl cistransferase (rxn03843_c0), EC 2.5.1.-
   Isopentenyldiphosphate + Farnesyldiphosphate → trans,trans,cis-Geranylgeranyl diphosphate + PPi + H+  (cytosol)
   Genes: CDE95074.1

Glutathione metabolism
1. glutathione gamma-glutamylaminopeptidase (rxn00350_c0), EC 2.3.2.2, 3.4.19.13
   H2O + GSH → L-Glutamate + Cys-Gly  (cytosol)
2. L-cysteinylglycine dipeptidase (rxn00650_c0), EC 3.4.11.1, 3.4.11.2, 3.4.11.23
   Cys-Gly + H2O ⇌ Glycine + L-Cysteine  (cytosol)
   Genes: CDE95116.1

Folate biosynthesis
1. 2-Amino-4-hydroxy-6-(erythro-1,2,3-trihydroxypropyl) dihydropteridine triphosphate phosphohydrolase (alkaline optimum) (rxn03167_c0), EC 3.1.3.1
   7,8-Dihydroneopterin 3'-triphosphate + 3 H2O → Dihydroneopterin + 3 Phosphate + 3 H+  (cytosol)
   Genes: CDE95442.1

ATP biosynthesis
1. F(1)-ATPase (rxn08173_c0), EC 3.6.3.14, 7.1.2.2
   4 H+ [extracellular space] + ADP [cytosol] + Phosphate [cytosol] ⇌ H2O [cytosol] + ATP [cytosol] + 3 H+ [cytosol]
   Genes: CDE95046.1 and CDE95045.1

Carbon fixation in photosynthetic organisms
1. D-fructose-6-phosphate D-erythrose-4-phosphate-lyase (adding phosphate; acetyl-phosphate-forming) (rxn00548_c0), EC 4.1.2.22
   Phosphate + D-fructose-6-phosphate → D-Erythrose4-phosphate + H2O + Acetylphosphate  (cytosol)
   Genes: CDE96087.1
2. D-Fructose 6-phosphate:D-glyceraldehyde-3-phosphate glycolaldehyde transferase (rxn00785_c0), EC 2.2.1.1
   D-fructose-6-phosphate + Glyceraldehyde3-phosphate ⇌ D-Xylulose5-phosphate + D-Erythrose4-phosphate  (cytosol)
   Genes: CDE94997.1

Fatty acid biosynthesis
1. Palmitate:CoA ligase (AMP-forming) (rxn00947_c0), EC 6.2.1.3
   Palmitate + ATP + CoA → Palmitoyl-CoA + PPi + AMP + H+  (cytosol)
   Genes: CDE95530.1 or CDE95418.1 or CDE96110.1

Butanoate metabolism
1. Acetoacetate:CoA ligase (AMP-forming) (rxn00988_c0), EC 6.2.1.16
   Acetoacetate + ATP + CoA → Acetoacetyl-CoA + PPi + AMP + H+  (cytosol)
   Genes: CDE95530.1 or CDE95418.1 or CDE96110.1

Pyruvate metabolism
1. ATP:pyruvate,phosphate phosphotransferase (rxn00151_c0), EC 2.7.9.1
   ATP + Phosphate + Pyruvate → Phosphoenolpyruvate + PPi + AMP + 2 H+  (cytosol)
   Genes: CDE95022.1

enterobacterial common antigen biosynthesis
1. UDP-N-acetyl-D-glucosamine:undecaprenyl-phosphate N-acetyl-D-glucosamine phosphotransferase (rxn08040_c0), EC 2.7.8.33
   UDP-N-acetylglucosamine + Undecaprenylphosphate ⇌ UMP + Undecaprenyl diphospho N-acetyl-glucosamine  (cytosol)
   Genes: CDE95703.1

Thiamine metabolism
1. 1-Deoxy-D-xylulose-5-phosphate pyruvate-lyase (carboxylating) (rxn03909_c0), EC 2.2.1.7
   Pyruvate + H+ + Glyceraldehyde3-phosphate → 1-deoxy-D-xylulose5-phosphate + CO2  (cytosol)
   Genes: CDE95476.1
2. ATP:thiamin-phosphate phosphotransferase (rxn00438_c0), EC 2.7.4.16
   ATP + H+ + Thiamine phosphate → ADP + TPP  (cytosol)

long-chain fatty acid activation
1. acyl-coenzyme A ligase (rxn09449_c0), EC 6.2.1.3
   ocdca + ATP + CoA → PPi + AMP + H+ + strcoa  (cytosol)
   Genes: CDE95530.1 or CDE95418.1 or CDE96110.1
2. acyl-coenzyme A ligase (rxn05736_c0), EC 6.2.1.3
   Myristic acid + ATP + CoA → PPi + AMP + H+ + Myristoyl-CoA  (cytosol)
   Genes: CDE95530.1 or CDE95418.1 or CDE96110.1

D-Alanine metabolism
1. D-Alanine:2-oxoglutarate aminotransferase (rxn00849_c0), EC 2.6.1.21
   Pyruvate + D-Glutamate → 2-Oxoglutarate + D-Alanine  (cytosol)
2. D-AlanineD-Alanine ligase (ADP-forming) (rxn00851_c0), EC 6.3.2.4
   ATP + 2 D-Alanine → ADP + Phosphate + H+ + Ala-Ala  (cytosol)
   Genes: CDE95970.1 or CDE95739.1

Aminobenzoate degradation
1. 4-Nitrophenyl phosphate phosphohydrolase (rxn02166_c0), EC 3.1.3.1, 3.1.3.2, 3.1.3.41
   4-Nitrophenyl phosphate + H2O → PNP + Phosphate  (cytosol)
   Genes: CDE95442.1

Fructose and mannose metabolism
1. D-Mannose 6-phosphate 1,6-phosphomutase (rxn01329_c0), EC 5.4.2.8
   D-mannose-6-phosphate ⇌ D-Mannose1-phosphate  (cytosol)
   Genes: CDE95081.1

Lysine degradation
1. 6-Amino-2-oxohexanoate cyclation (rxn02916_c0)
   2-Oxo-6-aminocaproate → delta1-Piperideine-2-carboxylate + H2O + H+  (cytosol)

Valine, leucine and isoleucine biosynthesis
1. 2-Oxo-4-methyl-3-carboxypentanoate decarboxylation (rxn01208_c0)
   2-isopropyl-3-oxosuccinate + H+ → 4MOP + CO2  (cytosol)

Tryptophan metabolism
1. rxn02989 (rxn02989_c0)
   2-Amino-3-carboxymuconate semialdehyde → Quinolinate + H2O  (cytosol)

L-lysine degradation VII
1. RXN-8243 (rxn24718_c0)
   H2O2 + 2-Oxo-6-aminocaproate → 5-Aminopentanoate + H2O + CO2  (cytosol)

Fatty Acid Degradation
1. Acetyl-CoA:acetyl-CoA C-acetyltransferase (rxn00178_c0), EC 2.3.1.9
   2 Acetyl-CoA → CoA + Acetoacetyl-CoA  (cytosol)

glycine betaine biosynthesis IV (from glycine)
1. S-adenosyl-L-methionine:N,N-dimethylglycine N-methyltransferase (rxn05011_c0), EC 2.1.1.-, 2.1.1.157, 2.1.1.161
   BET + S-Adenosyl-homocysteine + H+ → S-Adenosyl-L-methionine + Dimethylglycine  (cytosol)
2. S-adenosyl-L-methionine:sarcosine N-methyltransferase (rxn05010_c0), EC 2.1.1.-, 2.1.1.156, 2.1.1.157
   Dimethylglycine + S-Adenosyl-homocysteine + H+ → Sarcosine + S-Adenosyl-L-methionine  (cytosol)

Citrate cycle (TCA cycle)
1. Succinate:CoA ligase (GDP-forming) (rxn00306_c0), EC 6.2.1.4
   Succinate + CoA + GTP → Succinyl-CoA + Phosphate + GDP  (cytosol)

glucose and glucose-1-phosphate degradation
1. D-Glucose-1-phosphate phosphohydrolase (rxn00221_c0), EC 3.1.3.10
   H2O + Glucose-1-phosphate → D-Glucose + Phosphate  (cytosol)

Methane metabolism
1. D-fructose-1,6-bisphosphate D-glyceraldehyde-3-phosphate-lyase (glycerone-phosphate-forming) (rxn00786_c0), EC 4.1.2.13
   D-fructose-1,6-bisphosphate → Glycerone-phosphate + Glyceraldehyde3-phosphate  (cytosol)

Pantothenate and CoA biosynthesis
1. CoA:apo-[acyl-carrier-protein] pantetheinephosphotransferase (rxn06023_c0), EC 2.7.8.-, 2.7.8.7
   CoA + apo-ACP → Adenosine 3-5-bisphosphate + ACP  (cytosol)

Starch and sucrose metabolism
1. Maltodextrin glucosidase (maltotriose) (rxn05746_c0), EC 2.4.1.8, 3.2.1.20
   Maltose + D-Glucose → Amylotriose + H2O  (cytosol)

Biotin metabolism
1. S-Adenosyl-L-methionine:8-amino-7-oxononanoate aminotransferase (rxn02312_c0), EC 2.6.1.62
   8-Amino-7-oxononanoate + S-Adenosyl-L-methionine → 7-8-Diaminononanoate + S-Adenosyl-4-methylthio-2-oxobutanoate  (cytosol)
2. 7,8-Diaminononanoate:carbon-dioxide cyclo-ligase (rxn02277_c0), EC 6.3.3.3
   ATP + CO2 + 7-8-Diaminononanoate → ADP + Phosphate + 3 H+ + Dethiobiotin  (cytosol)

Riboflavin metabolism
1. FAD nucleotidohydrolase (rxn00121_c0), EC 3.6.1.18, 3.6.1.9
   AMP + FMN + 2 H+ → H2O + FAD  (cytosol)

Synthesis and degradation of ketone bodies
1. (S)-3-hydroxy-3-methylglutaryl-CoA acetoacetate-lyase (acetyl-CoA-forming) (rxn00991_c0), EC 4.1.3.4
   Acetyl-CoA + Acetoacetate → HMG-CoA  (cytosol)

Propanoate metabolism
1. Acetoacetyl-CoA:acetate CoA-transferase (rxn00990_c0), EC 2.8.3.-, 2.8.3.8
   Acetate + Acetoacetyl-CoA → Acetyl-CoA + Acetoacetate  (cytosol)

pyridoxal 5'-phosphate biosynthesis II
1. pyridoxal 5'-phosphate synthase (glutamine hydrolyzing) (rxn21635_c0), EC 4.3.3.6
   L-Glutamine + ribose-5-phosphate + Glyceraldehyde3-phosphate → 3 H2O + Phosphate + Pyridoxal phosphate + L-Glutamate + H+  (cytosol)

biotin biosynthesis I
1. RXN-11478 (rxn21859_c0), EC 1.3.1.10
   Enoylglutaryl-ACP-methyl-esters + NADPH + H+ → Glutaryl-ACP-methyl-esters + NADP  (cytosol)
2. rxn46124_c0
   NAD + Glutaryl-ACP-methyl-esters → NADH + H+ + Enoylglutaryl-ACP-methyl-esters  (cytosol)

dissimilatory sulfate reduction II (to thiosulfate)
1. rxn46249_c0
   2 an oxidized electron carrier + 3 H2O + H2S2O3 → 2 A(H2) + 3 H+ + 2 Sulfite  (cytosol)
2. R186-RXN (rxn20677_c0)
   Sulfite + Trithionate + A(H2) → H2S2O3 + an oxidized electron carrier  (cytosol)

L-methionine biosynthesis I
1. rxn41492_c0
   Dehydroalanine → 2-iminiopropanoate  (cytosol)
2. rxn44493_c0
   H2O + 2-iminiopropanoate → NH3 + Pyruvate  (cytosol)

L-cysteine degradation II
1. rxn47875_c0
   L-Cysteine → H+ + H2S + Dehydroalanine  (cytosol)

sulfide oxidation III (persulfide dioxygenase)
1. S-sulfanylglutathione:oxygen oxidoreductase (rxn41399_c0)
   S-Sulfanylglutathione + O2 → (2S)-2-azaniumyl-5-{[(2R)-1-[(carboxylatomethyl)amino]-1-oxo-3-(sulfinatosulfanyl)propan-2-yl]amino}-5-oxopentanoate + H+  (cytosol)
2. rxn41401_c0
   H2O + (2S)-2-azaniumyl-5-{[(2R)-1-[(carboxylatomethyl)amino]-1-oxo-3-(sulfinatosulfanyl)propan-2-yl]amino}-5-oxopentanoate → GSH + Sulfite  (cytosol)

sulfur oxidation II (Fe+3-dependent)
1. R08677 (rxn15776_c0), EC 1.13.11.18
   GSH + S → S-Sulfanylglutathione  (cytosol)

2-aminoethylphosphonate degradation III
1. (2-aminoethyl)phosphonate,2-oxoglutarate:oxygen oxidoreductase (1-hydroxylating) (rxn40458_c0), EC 1.14.11.46
   O2 + 2-Oxoglutarate + Ciliatine → 1-Hydroxy-2-aminoethylphosphonate + CO2 + Succinate  (cytosol)
2. 2-amino-1-hydroxyethylphosphonate:oxygen 1-oxidoreductase (glycine-forming) (rxn40456_c0), EC 1.13.11.78
   O2 + 1-Hydroxy-2-aminoethylphosphonate → Phosphate + Glycine + 2 H+  (cytosol)